Glycerophospholipid metabolism in Saccharomyces cerevisiae S288C (part 2 of 8)
Subsystem of ec3HP (hongzhonglu/Unified_Yeast_GEMs_Database), a genome-scale metabolic model of Saccharomyces cerevisiae S288C. It holds 778 reactions and 41 genes.
The model file names no subsystems; reactions are grouped by the subsystem or pathway that their identifiers have in BiGG, VMH, KEGG or MetaCyc, so a group may be only a fragment of its pathway.

- H+ [mitochondrial membrane] + phosphatidyl-L-serine (1-16:0, 2-18:1) [mitochondrial membrane] + 0.00520833 prot_P39006 [cytoplasm] → CO2 [mitochondrial membrane] + phosphatidylethanolamine (1-16:0, 2-18:1) [mitochondrial membrane]. PS decarboxylase (1-16:0, 2-18:1), mitochondrial membrane (No1), encoded by PSD1.
- H+ [mitochondrial membrane] + phosphatidyl-L-serine (1-16:1, 2-18:1) [mitochondrial membrane] + 0.00520833 prot_P39006 [cytoplasm] → CO2 [mitochondrial membrane] + phosphatidylethanolamine (1-16:1, 2-18:1) [mitochondrial membrane]. PS decarboxylase (1-16:1, 2-18:1), mitochondrial membrane (No1), encoded by PSD1.
- H+ [mitochondrial membrane] + phosphatidyl-L-serine (1-18:0, 2-18:1) [mitochondrial membrane] + 0.00520833 prot_P39006 [cytoplasm] → CO2 [mitochondrial membrane] + phosphatidylethanolamine (1-18:0, 2-18:1) [mitochondrial membrane]. PS decarboxylase (1-18:0, 2-18:1), mitochondrial membrane (No1), encoded by PSD1.
- H+ [mitochondrial membrane] + phosphatidyl-L-serine (1-18:1, 2-18:1) [mitochondrial membrane] + 0.00520833 prot_P39006 [cytoplasm] → CO2 [mitochondrial membrane] + phosphatidylethanolamine (1-18:1, 2-18:1) [mitochondrial membrane]. PS decarboxylase (1-18:1, 2-18:1), mitochondrial membrane (No1), encoded by PSD1.
- phosphatidyl-L-serine (1-16:0, 2-16:1) [Golgi membrane] + H+ [Golgi membrane] + 0.00520833 prot_P53037 [cytoplasm] → CO2 [Golgi membrane] + phosphatidylethanolamine (1-16:0, 2-16:1) [Golgi membrane]. PS decarboxylase (1-16:0, 2-16:1), Golgi membrane (No1), encoded by PSD2.
- H+ [Golgi membrane] + phosphatidyl-L-serine (1-16:1, 2-16:1) [Golgi membrane] + 0.00520833 prot_P53037 [cytoplasm] → CO2 [Golgi membrane] + phosphatidylethanolamine (1-16:1, 2-16:1) [Golgi membrane]. PS decarboxylase (1-16:1, 2-16:1), Golgi membrane (No1), encoded by PSD2.
- H+ [Golgi membrane] + phosphatidyl-L-serine (1-18:0, 2-16:1) [Golgi membrane] + 0.00520833 prot_P53037 [cytoplasm] → CO2 [Golgi membrane] + phosphatidylethanolamine (1-18:0, 2-16:1) [Golgi membrane]. PS decarboxylase (1-18:0, 2-16:1), Golgi membrane (No1), encoded by PSD2.
- H+ [Golgi membrane] + phosphatidyl-L-serine (1-18:1, 2-16:1) [Golgi membrane] + 0.00520833 prot_P53037 [cytoplasm] → CO2 [Golgi membrane] + phosphatidylethanolamine (1-18:1, 2-16:1) [Golgi membrane]. PS decarboxylase (1-18:1, 2-16:1), Golgi membrane (No1), encoded by PSD2.
- H+ [Golgi membrane] + phosphatidyl-L-serine (1-16:0, 2-18:1) [Golgi membrane] + 0.00520833 prot_P53037 [cytoplasm] → CO2 [Golgi membrane] + phosphatidylethanolamine (1-16:0, 2-18:1) [Golgi membrane]. PS decarboxylase (1-16:0, 2-18:1), Golgi membrane (No1), encoded by PSD2.
- H+ [Golgi membrane] + phosphatidyl-L-serine (1-16:1, 2-18:1) [Golgi membrane] + 0.00520833 prot_P53037 [cytoplasm] → CO2 [Golgi membrane] + phosphatidylethanolamine (1-16:1, 2-18:1) [Golgi membrane]. PS decarboxylase (1-16:1, 2-18:1), Golgi membrane (No1), encoded by PSD2.
- H+ [Golgi membrane] + phosphatidyl-L-serine (1-18:0, 2-18:1) [Golgi membrane] + 0.00520833 prot_P53037 [cytoplasm] → CO2 [Golgi membrane] + phosphatidylethanolamine (1-18:0, 2-18:1) [Golgi membrane]. PS decarboxylase (1-18:0, 2-18:1), Golgi membrane (No1), encoded by PSD2.
- H+ [Golgi membrane] + phosphatidyl-L-serine (1-18:1, 2-18:1) [Golgi membrane] + 0.00520833 prot_P53037 [cytoplasm] → CO2 [Golgi membrane] + phosphatidylethanolamine (1-18:1, 2-18:1) [Golgi membrane]. PS decarboxylase (1-18:1, 2-18:1), Golgi membrane (No1), encoded by PSD2.
- phosphatidyl-L-serine (1-16:0, 2-16:1) [vacuolar membrane] + H+ [vacuolar membrane] + 0.00520833 prot_P53037 [cytoplasm] → CO2 [vacuolar membrane] + phosphatidylethanolamine (1-16:0, 2-16:1) [vacuolar membrane]. PS decarboxylase (1-16:0, 2-16:1), vacuolar membrane (No1), encoded by PSD2.
- H+ [vacuolar membrane] + phosphatidyl-L-serine (1-16:1, 2-16:1) [vacuolar membrane] + 0.00520833 prot_P53037 [cytoplasm] → CO2 [vacuolar membrane] + phosphatidylethanolamine (1-16:1, 2-16:1) [vacuolar membrane]. PS decarboxylase (1-16:1, 2-16:1), vacuolar membrane (No1), encoded by PSD2.
- H+ [vacuolar membrane] + phosphatidyl-L-serine (1-18:0, 2-16:1) [vacuolar membrane] + 0.00520833 prot_P53037 [cytoplasm] → CO2 [vacuolar membrane] + phosphatidylethanolamine (1-18:0, 2-16:1) [vacuolar membrane]. PS decarboxylase (1-18:0, 2-16:1), vacuolar membrane (No1), encoded by PSD2.
- H+ [vacuolar membrane] + phosphatidyl-L-serine (1-18:1, 2-16:1) [vacuolar membrane] + 0.00520833 prot_P53037 [cytoplasm] → CO2 [vacuolar membrane] + phosphatidylethanolamine (1-18:1, 2-16:1) [vacuolar membrane]. PS decarboxylase (1-18:1, 2-16:1), vacuolar membrane (No1), encoded by PSD2.
- H+ [vacuolar membrane] + phosphatidyl-L-serine (1-16:0, 2-18:1) [vacuolar membrane] + 0.00520833 prot_P53037 [cytoplasm] → CO2 [vacuolar membrane] + phosphatidylethanolamine (1-16:0, 2-18:1) [vacuolar membrane]. PS decarboxylase (1-16:0, 2-18:1), vacuolar membrane (No1), encoded by PSD2.
- H+ [vacuolar membrane] + phosphatidyl-L-serine (1-16:1, 2-18:1) [vacuolar membrane] + 0.00520833 prot_P53037 [cytoplasm] → CO2 [vacuolar membrane] + phosphatidylethanolamine (1-16:1, 2-18:1) [vacuolar membrane]. PS decarboxylase (1-16:1, 2-18:1), vacuolar membrane (No1), encoded by PSD2.
- H+ [vacuolar membrane] + phosphatidyl-L-serine (1-18:0, 2-18:1) [vacuolar membrane] + 0.00520833 prot_P53037 [cytoplasm] → CO2 [vacuolar membrane] + phosphatidylethanolamine (1-18:0, 2-18:1) [vacuolar membrane]. PS decarboxylase (1-18:0, 2-18:1), vacuolar membrane (No1), encoded by PSD2.
- H+ [vacuolar membrane] + phosphatidyl-L-serine (1-18:1, 2-18:1) [vacuolar membrane] + 0.00520833 prot_P53037 [cytoplasm] → CO2 [vacuolar membrane] + phosphatidylethanolamine (1-18:1, 2-18:1) [vacuolar membrane]. PS decarboxylase (1-18:1, 2-18:1), vacuolar membrane (No1), encoded by PSD2.
- S-adenosyl-L-methionine [endoplasmic reticulum membrane] + phosphatidyl-N-methylethanolamine (1-16:0, 2-16:1) [endoplasmic reticulum membrane] + 9.7012e-06 prot_P05375 [cytoplasm] → H+ [endoplasmic reticulum membrane] + S-adenosyl-L-homocysteine [endoplasmic reticulum membrane] + phosphatidyl-N,N-dimethylethanolamine (1-16:0, 2-16:1) [endoplasmic reticulum membrane]. phosphatidyl-N-methylethanolamine methyltransferase (1-16:0, 2-16:1), ER membrane (No1), encoded by OPI3.
- S-adenosyl-L-methionine [endoplasmic reticulum membrane] + phosphatidyl-N,N-dimethylethanolamine (1-16:0, 2-16:1) [endoplasmic reticulum membrane] + 9.7012e-06 prot_P05375 [cytoplasm] → H+ [endoplasmic reticulum membrane] + S-adenosyl-L-homocysteine [endoplasmic reticulum membrane] + phosphatidylcholine (1-16:0, 2-16:1) [endoplasmic reticulum membrane]. phosphatidyl-N,N-dimethylethanolamine methyltransferase (1-16:0, 2-16:1), ER membrane (No1), encoded by OPI3.
- H2O [endoplasmic reticulum membrane] + phosphatidylcholine (1-16:0, 2-16:1) [endoplasmic reticulum membrane] + 2.61684e-07 prot_Q04958 [cytoplasm] → H+ [endoplasmic reticulum membrane] + palmitoleate [endoplasmic reticulum membrane] + 1-acylglycerophosphocholine (16:0) [endoplasmic reticulum membrane]. PC phospholipase B (1-16:0, 2-16:1), ER membrane (No1), encoded by NTE1.
- H2O [endoplasmic reticulum membrane] + 1-acylglycerophosphocholine (16:0) [endoplasmic reticulum membrane] + 2.61684e-07 prot_Q04958 [cytoplasm] → H+ [endoplasmic reticulum membrane] + palmitate [endoplasmic reticulum membrane] + sn-glycero-3-phosphocholine [endoplasmic reticulum membrane]. LPC phospholipase B (16:0), ER membrane (No1), encoded by NTE1.
- S-adenosyl-L-methionine [endoplasmic reticulum membrane] + phosphatidyl-N-methylethanolamine (1-16:1, 2-16:1) [endoplasmic reticulum membrane] + 9.7012e-06 prot_P05375 [cytoplasm] → H+ [endoplasmic reticulum membrane] + S-adenosyl-L-homocysteine [endoplasmic reticulum membrane] + phosphatidyl-N,N-dimethylethanolamine (1-16:1, 2-16:1) [endoplasmic reticulum membrane]. phosphatidyl-N-methylethanolamine methyltransferase (1-16:1, 2-16:1), ER membrane (No1), encoded by OPI3.
- S-adenosyl-L-methionine [endoplasmic reticulum membrane] + phosphatidyl-N,N-dimethylethanolamine (1-16:1, 2-16:1) [endoplasmic reticulum membrane] + 9.7012e-06 prot_P05375 [cytoplasm] → H+ [endoplasmic reticulum membrane] + S-adenosyl-L-homocysteine [endoplasmic reticulum membrane] + phosphatidylcholine (1-16:1, 2-16:1) [endoplasmic reticulum membrane]. phosphatidyl-N,N-dimethylethanolamine methyltransferase (1-16:1, 2-16:1), ER membrane (No1), encoded by OPI3.
- H2O [endoplasmic reticulum membrane] + phosphatidylcholine (1-16:1, 2-16:1) [endoplasmic reticulum membrane] + 2.61684e-07 prot_Q04958 [cytoplasm] → H+ [endoplasmic reticulum membrane] + palmitoleate [endoplasmic reticulum membrane] + 1-acylglycerophosphocholine (16:1) [endoplasmic reticulum membrane]. PC phospholipase B (1-16:1, 2-16:1), ER membrane (No1), encoded by NTE1.
- H2O [endoplasmic reticulum membrane] + 1-acylglycerophosphocholine (16:1) [endoplasmic reticulum membrane] + 2.61684e-07 prot_Q04958 [cytoplasm] → H+ [endoplasmic reticulum membrane] + palmitoleate [endoplasmic reticulum membrane] + sn-glycero-3-phosphocholine [endoplasmic reticulum membrane]. LPC phospholipase B (16:1), ER membrane (No1), encoded by NTE1.
- S-adenosyl-L-methionine [endoplasmic reticulum membrane] + phosphatidyl-N-methylethanolamine (1-18:0, 2-16:1) [endoplasmic reticulum membrane] + 9.7012e-06 prot_P05375 [cytoplasm] → H+ [endoplasmic reticulum membrane] + S-adenosyl-L-homocysteine [endoplasmic reticulum membrane] + phosphatidyl-N,N-dimethylethanolamine (1-18:0, 2-16:1) [endoplasmic reticulum membrane]. phosphatidyl-N-methylethanolamine methyltransferase (1-18:0, 2-16:1), ER membrane (No1), encoded by OPI3.
- S-adenosyl-L-methionine [endoplasmic reticulum membrane] + phosphatidyl-N,N-dimethylethanolamine (1-18:0, 2-16:1) [endoplasmic reticulum membrane] + 9.7012e-06 prot_P05375 [cytoplasm] → H+ [endoplasmic reticulum membrane] + S-adenosyl-L-homocysteine [endoplasmic reticulum membrane] + phosphatidylcholine (1-18:0, 2-16:1) [endoplasmic reticulum membrane]. phosphatidyl-N,N-dimethylethanolamine methyltransferase (1-18:0, 2-16:1), ER membrane (No1), encoded by OPI3.
- H2O [endoplasmic reticulum membrane] + phosphatidylcholine (1-18:0, 2-16:1) [endoplasmic reticulum membrane] + 2.61684e-07 prot_Q04958 [cytoplasm] → H+ [endoplasmic reticulum membrane] + palmitoleate [endoplasmic reticulum membrane] + 1-acylglycerophosphocholine (18:0) [endoplasmic reticulum membrane]. PC phospholipase B (1-18:0, 2-16:1), ER membrane (No1), encoded by NTE1.
- H2O [endoplasmic reticulum membrane] + 1-acylglycerophosphocholine (18:0) [endoplasmic reticulum membrane] + 2.61684e-07 prot_Q04958 [cytoplasm] → H+ [endoplasmic reticulum membrane] + stearate [endoplasmic reticulum membrane] + sn-glycero-3-phosphocholine [endoplasmic reticulum membrane]. LPC phospholipase B (18:0), ER membrane (No1), encoded by NTE1.
- S-adenosyl-L-methionine [endoplasmic reticulum membrane] + phosphatidyl-N-methylethanolamine (1-18:1, 2-16:1) [endoplasmic reticulum membrane] + 9.7012e-06 prot_P05375 [cytoplasm] → H+ [endoplasmic reticulum membrane] + S-adenosyl-L-homocysteine [endoplasmic reticulum membrane] + phosphatidyl-N,N-dimethylethanolamine (1-18:1, 2-16:1) [endoplasmic reticulum membrane]. phosphatidyl-N-methylethanolamine methyltransferase (1-18:1, 2-16:1), ER membrane (No1), encoded by OPI3.
- S-adenosyl-L-methionine [endoplasmic reticulum membrane] + phosphatidyl-N,N-dimethylethanolamine (1-18:1, 2-16:1) [endoplasmic reticulum membrane] + 9.7012e-06 prot_P05375 [cytoplasm] → H+ [endoplasmic reticulum membrane] + S-adenosyl-L-homocysteine [endoplasmic reticulum membrane] + phosphatidylcholine (1-18:1, 2-16:1) [endoplasmic reticulum membrane]. phosphatidyl-N,N-dimethylethanolamine methyltransferase (1-18:1, 2-16:1), ER membrane (No1), encoded by OPI3.
- H2O [endoplasmic reticulum membrane] + phosphatidylcholine (1-18:1, 2-16:1) [endoplasmic reticulum membrane] + 2.61684e-07 prot_Q04958 [cytoplasm] → H+ [endoplasmic reticulum membrane] + palmitoleate [endoplasmic reticulum membrane] + 1-acylglycerophosphocholine (18:1) [endoplasmic reticulum membrane]. PC phospholipase B (1-18:1, 2-16:1), ER membrane (No1), encoded by NTE1.
- H2O [endoplasmic reticulum membrane] + 1-acylglycerophosphocholine (18:1) [endoplasmic reticulum membrane] + 2.61684e-07 prot_Q04958 [cytoplasm] → H+ [endoplasmic reticulum membrane] + oleate [endoplasmic reticulum membrane] + sn-glycero-3-phosphocholine [endoplasmic reticulum membrane]. LPC phospholipase B (18:1), ER membrane (No1), encoded by NTE1.
- S-adenosyl-L-methionine [endoplasmic reticulum membrane] + phosphatidyl-N-methylethanolamine (1-16:0, 2-18:1) [endoplasmic reticulum membrane] + 9.7012e-06 prot_P05375 [cytoplasm] → H+ [endoplasmic reticulum membrane] + S-adenosyl-L-homocysteine [endoplasmic reticulum membrane] + phosphatidyl-N,N-dimethylethanolamine (1-16:0, 2-18:1) [endoplasmic reticulum membrane]. phosphatidyl-N-methylethanolamine methyltransferase (1-16:0, 2-18:1), ER membrane (No1), encoded by OPI3.
- S-adenosyl-L-methionine [endoplasmic reticulum membrane] + phosphatidyl-N,N-dimethylethanolamine (1-16:0, 2-18:1) [endoplasmic reticulum membrane] + 9.7012e-06 prot_P05375 [cytoplasm] → H+ [endoplasmic reticulum membrane] + S-adenosyl-L-homocysteine [endoplasmic reticulum membrane] + phosphatidylcholine (1-16:0, 2-18:1) [endoplasmic reticulum membrane]. phosphatidyl-N,N-dimethylethanolamine methyltransferase (1-16:0, 2-18:1), ER membrane (No1), encoded by OPI3.
- H2O [endoplasmic reticulum membrane] + phosphatidylcholine (1-16:0, 2-18:1) [endoplasmic reticulum membrane] + 2.61684e-07 prot_Q04958 [cytoplasm] → H+ [endoplasmic reticulum membrane] + oleate [endoplasmic reticulum membrane] + 1-acylglycerophosphocholine (16:0) [endoplasmic reticulum membrane]. PC phospholipase B (1-16:0, 2-18:1), ER membrane (No1), encoded by NTE1.
- S-adenosyl-L-methionine [endoplasmic reticulum membrane] + phosphatidyl-N-methylethanolamine (1-16:1, 2-18:1) [endoplasmic reticulum membrane] + 9.7012e-06 prot_P05375 [cytoplasm] → H+ [endoplasmic reticulum membrane] + S-adenosyl-L-homocysteine [endoplasmic reticulum membrane] + phosphatidyl-N,N-dimethylethanolamine (1-16:1, 2-18:1) [endoplasmic reticulum membrane]. phosphatidyl-N-methylethanolamine methyltransferase (1-16:1, 2-18:1), ER membrane (No1), encoded by OPI3.
- S-adenosyl-L-methionine [endoplasmic reticulum membrane] + phosphatidyl-N,N-dimethylethanolamine (1-16:1, 2-18:1) [endoplasmic reticulum membrane] + 9.7012e-06 prot_P05375 [cytoplasm] → H+ [endoplasmic reticulum membrane] + S-adenosyl-L-homocysteine [endoplasmic reticulum membrane] + phosphatidylcholine (1-16:1, 2-18:1) [endoplasmic reticulum membrane]. phosphatidyl-N,N-dimethylethanolamine methyltransferase (1-16:1, 2-18:1), ER membrane (No1), encoded by OPI3.
- H2O [endoplasmic reticulum membrane] + phosphatidylcholine (1-16:1, 2-18:1) [endoplasmic reticulum membrane] + 2.61684e-07 prot_Q04958 [cytoplasm] → H+ [endoplasmic reticulum membrane] + oleate [endoplasmic reticulum membrane] + 1-acylglycerophosphocholine (16:1) [endoplasmic reticulum membrane]. PC phospholipase B (1-16:1, 2-18:1), ER membrane (No1), encoded by NTE1.
- S-adenosyl-L-methionine [endoplasmic reticulum membrane] + phosphatidyl-N-methylethanolamine (1-18:0, 2-18:1) [endoplasmic reticulum membrane] + 9.7012e-06 prot_P05375 [cytoplasm] → H+ [endoplasmic reticulum membrane] + S-adenosyl-L-homocysteine [endoplasmic reticulum membrane] + phosphatidyl-N,N-dimethylethanolamine (1-18:0, 2-18:1) [endoplasmic reticulum membrane]. phosphatidyl-N-methylethanolamine methyltransferase (1-18:0, 2-18:1), ER membrane (No1), encoded by OPI3.
- S-adenosyl-L-methionine [endoplasmic reticulum membrane] + phosphatidyl-N,N-dimethylethanolamine (1-18:0, 2-18:1) [endoplasmic reticulum membrane] + 9.7012e-06 prot_P05375 [cytoplasm] → H+ [endoplasmic reticulum membrane] + S-adenosyl-L-homocysteine [endoplasmic reticulum membrane] + phosphatidylcholine (1-18:0, 2-18:1) [endoplasmic reticulum membrane]. phosphatidyl-N,N-dimethylethanolamine methyltransferase (1-18:0, 2-18:1), ER membrane (No1), encoded by OPI3.
- H2O [endoplasmic reticulum membrane] + phosphatidylcholine (1-18:0, 2-18:1) [endoplasmic reticulum membrane] + 2.61684e-07 prot_Q04958 [cytoplasm] → H+ [endoplasmic reticulum membrane] + oleate [endoplasmic reticulum membrane] + 1-acylglycerophosphocholine (18:0) [endoplasmic reticulum membrane]. PC phospholipase B (1-18:0, 2-18:1), ER membrane (No1), encoded by NTE1.
- S-adenosyl-L-methionine [endoplasmic reticulum membrane] + phosphatidyl-N-methylethanolamine (1-18:1, 2-18:1) [endoplasmic reticulum membrane] + 9.7012e-06 prot_P05375 [cytoplasm] → H+ [endoplasmic reticulum membrane] + S-adenosyl-L-homocysteine [endoplasmic reticulum membrane] + phosphatidyl-N,N-dimethylethanolamine (1-18:1, 2-18:1) [endoplasmic reticulum membrane]. phosphatidyl-N-methylethanolamine methyltransferase (1-18:1, 2-18:1), ER membrane (No1), encoded by OPI3.
- S-adenosyl-L-methionine [endoplasmic reticulum membrane] + phosphatidyl-N,N-dimethylethanolamine (1-18:1, 2-18:1) [endoplasmic reticulum membrane] + 9.7012e-06 prot_P05375 [cytoplasm] → H+ [endoplasmic reticulum membrane] + S-adenosyl-L-homocysteine [endoplasmic reticulum membrane] + phosphatidylcholine (1-18:1, 2-18:1) [endoplasmic reticulum membrane]. phosphatidyl-N,N-dimethylethanolamine methyltransferase (1-18:1, 2-18:1), ER membrane (No1), encoded by OPI3.
- H2O [endoplasmic reticulum membrane] + phosphatidylcholine (1-18:1, 2-18:1) [endoplasmic reticulum membrane] + 2.61684e-07 prot_Q04958 [cytoplasm] → H+ [endoplasmic reticulum membrane] + oleate [endoplasmic reticulum membrane] + 1-acylglycerophosphocholine (18:1) [endoplasmic reticulum membrane]. PC phospholipase B (1-18:1, 2-18:1), ER membrane (No1), encoded by NTE1.
- phosphatidylcholine (1-16:0, 2-16:1) [cell envelope] + H2O [cell envelope] + 2.61684e-07 prot_P39105 [cytoplasm] → H+ [cell envelope] + 1-acylglycerophosphocholine (16:0) [cell envelope] + palmitoleate [cell envelope]. PC phospholipase B (1-16:0, 2-16:1), cell envelope (No1), encoded by PLB1.
- H2O [cell envelope] + 1-acylglycerophosphocholine (16:0) [cell envelope] + 2.61684e-07 prot_P39105 [cytoplasm] → H+ [cell envelope] + sn-glycero-3-phosphocholine [cell envelope] + palmitate [cell envelope]. LPC phospholipase B (16:0), cell envelope (No1), encoded by PLB1.
- H2O [cell envelope] + phosphatidylcholine (1-16:1, 2-16:1) [cell envelope] + 2.61684e-07 prot_P39105 [cytoplasm] → H+ [cell envelope] + palmitoleate [cell envelope] + 1-acylglycerophosphocholine (16:1) [cell envelope]. PC phospholipase B (1-16:1, 2-16:1), cell envelope (No1), encoded by PLB1.
- H2O [cell envelope] + 1-acylglycerophosphocholine (16:1) [cell envelope] + 2.61684e-07 prot_P39105 [cytoplasm] → H+ [cell envelope] + sn-glycero-3-phosphocholine [cell envelope] + palmitoleate [cell envelope]. LPC phospholipase B (16:1), cell envelope (No1), encoded by PLB1.
- H2O [cell envelope] + phosphatidylcholine (1-18:0, 2-16:1) [cell envelope] + 2.61684e-07 prot_P39105 [cytoplasm] → H+ [cell envelope] + palmitoleate [cell envelope] + 1-acylglycerophosphocholine (18:0) [cell envelope]. PC phospholipase B (1-18:0, 2-16:1), cell envelope (No1), encoded by PLB1.
- H2O [cell envelope] + 1-acylglycerophosphocholine (18:0) [cell envelope] + 2.61684e-07 prot_P39105 [cytoplasm] → H+ [cell envelope] + sn-glycero-3-phosphocholine [cell envelope] + stearate [cell envelope]. LPC phospholipase B (18:0), cell envelope (No1), encoded by PLB1.
- H2O [cell envelope] + phosphatidylcholine (1-18:1, 2-16:1) [cell envelope] + 2.61684e-07 prot_P39105 [cytoplasm] → H+ [cell envelope] + palmitoleate [cell envelope] + 1-acylglycerophosphocholine (18:1) [cell envelope]. PC phospholipase B (1-18:1, 2-16:1), cell envelope (No1), encoded by PLB1.
- H2O [cell envelope] + 1-acylglycerophosphocholine (18:1) [cell envelope] + 2.61684e-07 prot_P39105 [cytoplasm] → H+ [cell envelope] + sn-glycero-3-phosphocholine [cell envelope] + oleate [cell envelope]. LPC phospholipase B (18:1), cell envelope (No1), encoded by PLB1.
- H2O [cell envelope] + phosphatidylcholine (1-16:0, 2-18:1) [cell envelope] + 2.61684e-07 prot_P39105 [cytoplasm] → H+ [cell envelope] + 1-acylglycerophosphocholine (16:0) [cell envelope] + oleate [cell envelope]. PC phospholipase B (1-16:0, 2-18:1), cell envelope (No1), encoded by PLB1.
- H2O [cell envelope] + phosphatidylcholine (1-16:1, 2-18:1) [cell envelope] + 2.61684e-07 prot_P39105 [cytoplasm] → H+ [cell envelope] + 1-acylglycerophosphocholine (16:1) [cell envelope] + oleate [cell envelope]. PC phospholipase B (1-16:1, 2-18:1), cell envelope (No1), encoded by PLB1.
- H2O [cell envelope] + phosphatidylcholine (1-18:0, 2-18:1) [cell envelope] + 2.61684e-07 prot_P39105 [cytoplasm] → H+ [cell envelope] + 1-acylglycerophosphocholine (18:0) [cell envelope] + oleate [cell envelope]. PC phospholipase B (1-18:0, 2-18:1), cell envelope (No1), encoded by PLB1.
- H2O [cell envelope] + phosphatidylcholine (1-18:1, 2-18:1) [cell envelope] + 2.61684e-07 prot_P39105 [cytoplasm] → H+ [cell envelope] + 1-acylglycerophosphocholine (18:1) [cell envelope] + oleate [cell envelope]. PC phospholipase B (1-18:1, 2-18:1), cell envelope (No1), encoded by PLB1.
- H2O + phosphatidylethanolamine (1-16:0, 2-16:1) → pmet_r_3046 in the cell envelope. PE phospholipase B (1-16:0, 2-16:1), cell envelope (arm), encoded by PLB2 or PLB1.
- H2O + phosphatidylethanolamine (1-16:1, 2-16:1) → pmet_r_3047 in the cell envelope. PE phospholipase B (1-16:1, 2-16:1), cell envelope (arm), encoded by PLB2 or PLB1.
- H2O + phosphatidylethanolamine (1-18:0, 2-16:1) → pmet_r_3048 in the cell envelope. PE phospholipase B (1-18:0, 2-16:1), cell envelope (arm), encoded by PLB2 or PLB1.
- H2O + phosphatidylethanolamine (1-18:1, 2-16:1) → pmet_r_3049 in the cell envelope. PE phospholipase B (1-18:1, 2-16:1), cell envelope (arm), encoded by PLB2 or PLB1.
- H2O + phosphatidylethanolamine (1-16:0, 2-18:1) → pmet_r_3050 in the cell envelope. PE phospholipase B (1-16:0, 2-18:1), cell envelope (arm), encoded by PLB2 or PLB1.
- H2O + phosphatidylethanolamine (1-16:1, 2-18:1) → pmet_r_3051 in the cell envelope. PE phospholipase B (1-16:1, 2-18:1), cell envelope (arm), encoded by PLB2 or PLB1.
- H2O + phosphatidylethanolamine (1-18:0, 2-18:1) → pmet_r_3052 in the cell envelope. PE phospholipase B (1-18:0, 2-18:1), cell envelope (arm), encoded by PLB2 or PLB1.
- H2O + phosphatidylethanolamine (1-18:1, 2-18:1) → pmet_r_3053 in the cell envelope. PE phospholipase B (1-18:1, 2-18:1), cell envelope (arm), encoded by PLB2 or PLB1.
- H2O + 1-acylglycerophosphoethanolamine (16:0) → pmet_r_3054 in the cell envelope. LPE phospholipase B (16:0), cell envelope (arm), encoded by PLB2 or PLB1.
- H2O + 1-acylglycerophosphoethanolamine (16:1) → pmet_r_3055 in the cell envelope. LPE phospholipase B (16:1), cell envelope (arm), encoded by PLB2 or PLB1.
- H2O + 1-acylglycerophosphoethanolamine (18:0) → pmet_r_3056 in the cell envelope. LPE phospholipase B (18:0), cell envelope (arm), encoded by PLB2 or PLB1.
- H2O + 1-acylglycerophosphoethanolamine (18:1) → pmet_r_3057 in the cell envelope. LPE phospholipase B (18:1), cell envelope (arm), encoded by PLB2 or PLB1.
- H2O + phosphatidyl-L-serine (1-16:0, 2-16:1) → pmet_r_3058 in the cell envelope. PS phospholipase B (1-16:0, 2-16:1), cell envelope (arm), encoded by PLB2 or PLB3.
- H2O + phosphatidyl-L-serine (1-16:1, 2-16:1) → pmet_r_3059 in the cell envelope. PS phospholipase B (1-16:1, 2-16:1), cell envelope (arm), encoded by PLB2 or PLB3.
- H2O + phosphatidyl-L-serine (1-18:0, 2-16:1) → pmet_r_3060 in the cell envelope. PS phospholipase B (1-18:0, 2-16:1), cell envelope (arm), encoded by PLB2 or PLB3.
- H2O + phosphatidyl-L-serine (1-18:1, 2-16:1) → pmet_r_3061 in the cell envelope. PS phospholipase B (1-18:1, 2-16:1), cell envelope (arm), encoded by PLB2 or PLB3.
- H2O + phosphatidyl-L-serine (1-16:0, 2-18:1) → pmet_r_3062 in the cell envelope. PS phospholipase B (1-16:0, 2-18:1), cell envelope (arm), encoded by PLB2 or PLB3.
- H2O + phosphatidyl-L-serine (1-16:1, 2-18:1) → pmet_r_3063 in the cell envelope. PS phospholipase B (1-16:1, 2-18:1), cell envelope (arm), encoded by PLB2 or PLB3.
- H2O + phosphatidyl-L-serine (1-18:0, 2-18:1) → pmet_r_3064 in the cell envelope. PS phospholipase B (1-18:0, 2-18:1), cell envelope (arm), encoded by PLB2 or PLB3.
- H2O + phosphatidyl-L-serine (1-18:1, 2-18:1) → pmet_r_3065 in the cell envelope. PS phospholipase B (1-18:1, 2-18:1), cell envelope (arm), encoded by PLB2 or PLB3.
- H2O + 1-acylglycerophosphoserine (16:0) → pmet_r_3066 in the cell envelope. LPS phospholipase B (16:0), cell envelope (arm), encoded by PLB2 or PLB3.
- H2O + 1-acylglycerophosphoserine (16:1) → pmet_r_3067 in the cell envelope. LPS phospholipase B (16:1), cell envelope (arm), encoded by PLB2 or PLB3.
- H2O + 1-acylglycerophosphoserine (18:0) → pmet_r_3068 in the cell envelope. LPS phospholipase B (18:0), cell envelope (arm), encoded by PLB2 or PLB3.
- H2O + 1-acylglycerophosphoserine (18:1) → pmet_r_3069 in the cell envelope. LPS phospholipase B (18:1), cell envelope (arm), encoded by PLB2 or PLB3.
- 1-phosphatidyl-1D-myo-inositol (1-16:0, 2-16:1) [cell envelope] + H2O [cell envelope] + 2.61684e-07 prot_Q08108 [cytoplasm] → H+ [cell envelope] + palmitoleate [cell envelope] + 1-acylglycerophosphoinositol (16:0) [cell envelope]. PI phospholipase B (1-16:0, 2-16:1), cell envelope (No1), encoded by PLB3.
- H2O [cell envelope] + 1-acylglycerophosphoinositol (16:0) [cell envelope] + 2.61684e-07 prot_Q08108 [cytoplasm] → H+ [cell envelope] + palmitate [cell envelope] + 1-(sn-glycero-3-phospho)-1D-myo-inositol [cell envelope]. LPI phospholipase B (16:0), cell envelope (No1), encoded by PLB3.
- 1-phosphatidyl-1D-myo-inositol (1-16:1, 2-16:1) [cell envelope] + H2O [cell envelope] + 2.61684e-07 prot_Q08108 [cytoplasm] → H+ [cell envelope] + palmitoleate [cell envelope] + 1-acylglycerophosphoinositol (16:1) [cell envelope]. PI phospholipase B (1-16:1, 2-16:1), cell envelope (No1), encoded by PLB3.
- H2O [cell envelope] + 1-acylglycerophosphoinositol (16:1) [cell envelope] + 2.61684e-07 prot_Q08108 [cytoplasm] → H+ [cell envelope] + palmitoleate [cell envelope] + 1-(sn-glycero-3-phospho)-1D-myo-inositol [cell envelope]. LPI phospholipase B (16:1), cell envelope (No1), encoded by PLB3.
- 1-phosphatidyl-1D-myo-inositol (1-18:0, 2-16:1) [cell envelope] + H2O [cell envelope] + 2.61684e-07 prot_Q08108 [cytoplasm] → H+ [cell envelope] + palmitoleate [cell envelope] + 1-acylglycerophosphoinositol (18:0) [cell envelope]. PI phospholipase B (1-18:0, 2-16:1), cell envelope (No1), encoded by PLB3.
- H2O [cell envelope] + 1-acylglycerophosphoinositol (18:0) [cell envelope] + 2.61684e-07 prot_Q08108 [cytoplasm] → H+ [cell envelope] + stearate [cell envelope] + 1-(sn-glycero-3-phospho)-1D-myo-inositol [cell envelope]. LPI phospholipase B (18:0), cell envelope (No1), encoded by PLB3.
- 1-phosphatidyl-1D-myo-inositol (1-18:1, 2-16:1) [cell envelope] + H2O [cell envelope] + 2.61684e-07 prot_Q08108 [cytoplasm] → H+ [cell envelope] + palmitoleate [cell envelope] + 1-acylglycerophosphoinositol (18:1) [cell envelope]. PI phospholipase B (1-18:1, 2-16:1), cell envelope (No1), encoded by PLB3.
- H2O [cell envelope] + 1-acylglycerophosphoinositol (18:1) [cell envelope] + 2.61684e-07 prot_Q08108 [cytoplasm] → H+ [cell envelope] + oleate [cell envelope] + 1-(sn-glycero-3-phospho)-1D-myo-inositol [cell envelope]. LPI phospholipase B (18:1), cell envelope (No1), encoded by PLB3.
- 1-phosphatidyl-1D-myo-inositol (1-16:0, 2-18:1) [cell envelope] + H2O [cell envelope] + 2.61684e-07 prot_Q08108 [cytoplasm] → H+ [cell envelope] + oleate [cell envelope] + 1-acylglycerophosphoinositol (16:0) [cell envelope]. PI phospholipase B (1-16:0, 2-18:1), cell envelope (No1), encoded by PLB3.
- 1-phosphatidyl-1D-myo-inositol (1-16:1, 2-18:1) [cell envelope] + H2O [cell envelope] + 2.61684e-07 prot_Q08108 [cytoplasm] → H+ [cell envelope] + oleate [cell envelope] + 1-acylglycerophosphoinositol (16:1) [cell envelope]. PI phospholipase B (1-16:1, 2-18:1), cell envelope (No1), encoded by PLB3.
- 1-phosphatidyl-1D-myo-inositol (1-18:0, 2-18:1) [cell envelope] + H2O [cell envelope] + 2.61684e-07 prot_Q08108 [cytoplasm] → H+ [cell envelope] + oleate [cell envelope] + 1-acylglycerophosphoinositol (18:0) [cell envelope]. PI phospholipase B (1-18:0, 2-18:1), cell envelope (No1), encoded by PLB3.
- 1-phosphatidyl-1D-myo-inositol (1-18:1, 2-18:1) [cell envelope] + H2O [cell envelope] + 2.61684e-07 prot_Q08108 [cytoplasm] → H+ [cell envelope] + oleate [cell envelope] + 1-acylglycerophosphoinositol (18:1) [cell envelope]. PI phospholipase B (1-18:1, 2-18:1), cell envelope (No1), encoded by PLB3.
- phosphatidylcholine (1-16:0, 2-16:1) [cell envelope] + H2O [cell envelope] + 0.000298686 prot_P36126 [cytoplasm] → choline [cell envelope] + H+ [cell envelope] + phosphatidate (1-16:0, 2-16:1) [cell envelope]. PC phospholipase D (1-16:0, 2-16:1), cell envelope (No1), encoded by SPO14.
- H2O [cell envelope] + phosphatidylcholine (1-16:1, 2-16:1) [cell envelope] + 0.000298686 prot_P36126 [cytoplasm] → choline [cell envelope] + H+ [cell envelope] + phosphatidate (1-16:1, 2-16:1) [cell envelope]. PC phospholipase D (1-16:1, 2-16:1), cell envelope (No1), encoded by SPO14.
- H2O [cell envelope] + phosphatidylcholine (1-18:0, 2-16:1) [cell envelope] + 0.000298686 prot_P36126 [cytoplasm] → choline [cell envelope] + H+ [cell envelope] + phosphatidate (1-18:0, 2-16:1) [cell envelope]. PC phospholipase D (1-18:0, 2-16:1), cell envelope (No1), encoded by SPO14.
- H2O [cell envelope] + phosphatidylcholine (1-18:1, 2-16:1) [cell envelope] + 0.000298686 prot_P36126 [cytoplasm] → choline [cell envelope] + H+ [cell envelope] + phosphatidate (1-18:1, 2-16:1) [cell envelope]. PC phospholipase D (1-18:1, 2-16:1), cell envelope (No1), encoded by SPO14.
- H2O [cell envelope] + phosphatidylcholine (1-16:0, 2-18:1) [cell envelope] + 0.000298686 prot_P36126 [cytoplasm] → choline [cell envelope] + H+ [cell envelope] + phosphatidate (1-16:0, 2-18:1) [cell envelope]. PC phospholipase D (1-16:0, 2-18:1), cell envelope (No1), encoded by SPO14.
- H2O [cell envelope] + phosphatidylcholine (1-16:1, 2-18:1) [cell envelope] + 0.000298686 prot_P36126 [cytoplasm] → choline [cell envelope] + H+ [cell envelope] + phosphatidate (1-16:1, 2-18:1) [cell envelope]. PC phospholipase D (1-16:1, 2-18:1), cell envelope (No1), encoded by SPO14.
- H2O [cell envelope] + phosphatidylcholine (1-18:0, 2-18:1) [cell envelope] + 0.000298686 prot_P36126 [cytoplasm] → choline [cell envelope] + H+ [cell envelope] + phosphatidate (1-18:0, 2-18:1) [cell envelope]. PC phospholipase D (1-18:0, 2-18:1), cell envelope (No1), encoded by SPO14.
- H2O [cell envelope] + phosphatidylcholine (1-18:1, 2-18:1) [cell envelope] + 0.000298686 prot_P36126 [cytoplasm] → choline [cell envelope] + H+ [cell envelope] + phosphatidate (1-18:1, 2-18:1) [cell envelope]. PC phospholipase D (1-18:1, 2-18:1), cell envelope (No1), encoded by SPO14.
- H2O [vacuolar membrane] + 1,2-diacylglycerol 3-diphosphate (1-16:0, 2-16:1) [vacuolar membrane] + 2.87346e-06 prot_Q05521 [cytoplasm] → phosphatidate (1-16:0, 2-16:1) [vacuolar membrane] + phosphate [vacuolar membrane] + H+ [vacuolar membrane]. DGPP phosphatase (1-16:0, 2-16:1), vacuolar membrane (No1), encoded by DPP1.
- phosphatidate (1-16:0, 2-16:1) [vacuolar membrane] + H2O [vacuolar membrane] + 2.87346e-06 prot_Q05521 [cytoplasm] → phosphate [vacuolar membrane] + diglyceride (1-16:0, 2-16:1) [vacuolar membrane]. PA phosphatase (1-16:0, 2-16:1), vacuolar membrane (No1), encoded by DPP1.
- H2O [vacuolar membrane] + 1,2-diacylglycerol 3-diphosphate (1-16:1, 2-16:1) [vacuolar membrane] + 2.87346e-06 prot_Q05521 [cytoplasm] → phosphate [vacuolar membrane] + phosphatidate (1-16:1, 2-16:1) [vacuolar membrane] + H+ [vacuolar membrane]. DGPP phosphatase (1-16:1, 2-16:1), vacuolar membrane (No1), encoded by DPP1.
- H2O [vacuolar membrane] + phosphatidate (1-16:1, 2-16:1) [vacuolar membrane] + 2.87346e-06 prot_Q05521 [cytoplasm] → phosphate [vacuolar membrane] + diglyceride (1-16:1, 2-16:1) [vacuolar membrane]. PA phosphatase (1-16:1, 2-16:1), vacuolar membrane (No1), encoded by DPP1.
- H2O [vacuolar membrane] + 1,2-diacylglycerol 3-diphosphate (1-18:0, 2-16:1) [vacuolar membrane] + 2.87346e-06 prot_Q05521 [cytoplasm] → phosphate [vacuolar membrane] + phosphatidate (1-18:0, 2-16:1) [vacuolar membrane] + H+ [vacuolar membrane]. DGPP phosphatase (1-18:0, 2-16:1), vacuolar membrane (No1), encoded by DPP1.
- H2O [vacuolar membrane] + phosphatidate (1-18:0, 2-16:1) [vacuolar membrane] + 2.87346e-06 prot_Q05521 [cytoplasm] → phosphate [vacuolar membrane] + diglyceride (1-18:0, 2-16:1) [vacuolar membrane]. PA phosphatase (1-18:0, 2-16:1), vacuolar membrane (No1), encoded by DPP1.
- H2O [vacuolar membrane] + 1,2-diacylglycerol 3-diphosphate (1-18:1, 2-16:1) [vacuolar membrane] + 2.87346e-06 prot_Q05521 [cytoplasm] → phosphate [vacuolar membrane] + phosphatidate (1-18:1, 2-16:1) [vacuolar membrane] + H+ [vacuolar membrane]. DGPP phosphatase (1-18:1, 2-16:1), vacuolar membrane (No1), encoded by DPP1.
- H2O [vacuolar membrane] + phosphatidate (1-18:1, 2-16:1) [vacuolar membrane] + 2.87346e-06 prot_Q05521 [cytoplasm] → phosphate [vacuolar membrane] + diglyceride (1-18:1, 2-16:1) [vacuolar membrane]. PA phosphatase (1-18:1, 2-16:1), vacuolar membrane (No1), encoded by DPP1.
- H2O [vacuolar membrane] + 1,2-diacylglycerol 3-diphosphate (1-16:0, 2-18:1) [vacuolar membrane] + 2.87346e-06 prot_Q05521 [cytoplasm] → phosphate [vacuolar membrane] + phosphatidate (1-16:0, 2-18:1) [vacuolar membrane] + H+ [vacuolar membrane]. DGPP phosphatase (1-16:0, 2-18:1), vacuolar membrane (No1), encoded by DPP1.
- H2O [vacuolar membrane] + phosphatidate (1-16:0, 2-18:1) [vacuolar membrane] + 2.87346e-06 prot_Q05521 [cytoplasm] → phosphate [vacuolar membrane] + diglyceride (1-16:0, 2-18:1) [vacuolar membrane]. PA phosphatase (1-16:0, 2-18:1), vacuolar membrane (No1), encoded by DPP1.
- H2O [vacuolar membrane] + 1,2-diacylglycerol 3-diphosphate (1-16:1, 2-18:1) [vacuolar membrane] + 2.87346e-06 prot_Q05521 [cytoplasm] → phosphate [vacuolar membrane] + phosphatidate (1-16:1, 2-18:1) [vacuolar membrane] + H+ [vacuolar membrane]. DGPP phosphatase (1-16:1, 2-18:1), vacuolar membrane (No1), encoded by DPP1.
- H2O [vacuolar membrane] + phosphatidate (1-16:1, 2-18:1) [vacuolar membrane] + 2.87346e-06 prot_Q05521 [cytoplasm] → phosphate [vacuolar membrane] + diglyceride (1-16:1, 2-18:1) [vacuolar membrane]. PA phosphatase (1-16:1, 2-18:1), vacuolar membrane (No1), encoded by DPP1.
- H2O [vacuolar membrane] + 1,2-diacylglycerol 3-diphosphate (1-18:0, 2-18:1) [vacuolar membrane] + 2.87346e-06 prot_Q05521 [cytoplasm] → phosphate [vacuolar membrane] + phosphatidate (1-18:0, 2-18:1) [vacuolar membrane] + H+ [vacuolar membrane]. DGPP phosphatase (1-18:0, 2-18:1), vacuolar membrane (No1), encoded by DPP1.
- H2O [vacuolar membrane] + phosphatidate (1-18:0, 2-18:1) [vacuolar membrane] + 2.87346e-06 prot_Q05521 [cytoplasm] → phosphate [vacuolar membrane] + diglyceride (1-18:0, 2-18:1) [vacuolar membrane]. PA phosphatase (1-18:0, 2-18:1), vacuolar membrane (No1), encoded by DPP1.
- H2O [vacuolar membrane] + 1,2-diacylglycerol 3-diphosphate (1-18:1, 2-18:1) [vacuolar membrane] + 2.87346e-06 prot_Q05521 [cytoplasm] → phosphate [vacuolar membrane] + phosphatidate (1-18:1, 2-18:1) [vacuolar membrane] + H+ [vacuolar membrane]. DGPP phosphatase (1-18:1, 2-18:1), vacuolar membrane (No1), encoded by DPP1.
- H2O [vacuolar membrane] + phosphatidate (1-18:1, 2-18:1) [vacuolar membrane] + 2.87346e-06 prot_Q05521 [cytoplasm] → phosphate [vacuolar membrane] + diglyceride (1-18:1, 2-18:1) [vacuolar membrane]. PA phosphatase (1-18:1, 2-18:1), vacuolar membrane (No1), encoded by DPP1.
- H2O [vacuolar membrane] + 1-acyl-sn-glycerol 3-phosphate (16:0) [vacuolar membrane] + 2.87346e-06 prot_Q05521 [cytoplasm] → phosphate [vacuolar membrane] + 1-monoglyceride (16:0) [vacuolar membrane]. lysoPA phosphatase (16:0), vacuolar membrane (No1), encoded by DPP1.